Pantothenate and CoA biosynthesis in Acinetobacter baumannii strain 470.3347
Subsystem of iCN718 strain model 470.3347, a genome-scale metabolic model of Acinetobacter baumannii strain 470.3347. It holds 11 reactions and 10 genes.

1. Acetolactate synthase (ACLS), EC 2.2.1.6
   H+ + 2 Pyruvate => (S)-2-Acetolactate + CO2  (cytosol)
   Genes: ABAYE2836 or (ABAYE3239 and ABAYE3240)

2. 3-methyl-2-oxobutanoate hydroxymethyltransferase (MOHMT), EC 2.1.2.11
   3-Methyl-2-oxobutanoate + H2O + 5,10-Methylenetetrahydrofolate => 2-Dehydropantoate + 5,6,7,8-Tetrahydrofolate  (cytosol)
   Genes: ABAYE3175

3. 2-dehydropantoate 2-reductase (DPR), EC 1.1.1.169
   2-Dehydropantoate + H+ + Nicotinamide adenine dinucleotide phosphate - reduced => Nicotinamide adenine dinucleotide phosphate + (R)-Pantoate  (cytosol)
   Genes: ABAYE3238

4. Pantoate---beta-alanine ligase (PBAL), EC 6.3.2.1
   Beta-Alanine + ATP C10H12N5O13P3 + (R)-Pantoate => AMP C10H12N5O7P + 2 H+ + (R)-Pantothenate + Diphosphate  (cytosol)
   Genes: ABAYE3174

5. Pantothenate kinase (PNTK), EC 2.7.1.33
   ATP C10H12N5O13P3 + (R)-Pantothenate => D-4'-Phosphopantothenate + ADP C10H12N5O10P2 + H+  (cytosol)
   Genes: ABAYE3016

6. Phosphopantothenate-cysteine ligase (PPNCL2), EC 6.3.2.5
   D-4'-Phosphopantothenate + CTP C9H12N3O14P3 + L-Cysteine => N-((R)-4-Phosphopantothenoyl)-L-cysteine + CMP C9H12N3O8P + H+ + Diphosphate  (cytosol)
   Genes: ABAYE0524

7. Phosphopantothenoylcysteine decarboxylase (PPCDC), EC 4.1.1.36
   N-((R)-4-Phosphopantothenoyl)-L-cysteine + H+ => CO2 + Pantetheine 4'-phosphate  (cytosol)
   Genes: ABAYE0524

8. Pantetheine-phosphate adenylyltransferase (PTPATi), EC 2.7.7.3
   ATP C10H12N5O13P3 + H+ + Pantetheine 4'-phosphate => Dephospho-CoA + Diphosphate  (cytosol)
   Genes: ABAYE2969

9. Dephospho-CoA kinase (DPCOAK), EC 2.7.1.24
   ATP C10H12N5O13P3 + Dephospho-CoA => ADP C10H12N5O10P2 + Coenzyme A + H+  (cytosol)
   Genes: ABAYE3447

10. ATP:pantothenoyl-L-cysteine 4'-phosphotransferase (APCPT), EC 2.7.1.33
   ATP C10H12N5O13P3 + N-Pantothenoylcysteine => N-((R)-4-Phosphopantothenoyl)-L-cysteine + ADP C10H12N5O10P2 + H+  (cytosol)
   Genes: ABAYE3016

11. ATP:pantetheine 4'-phosphotransferase (APNPT), EC 2.7.1.33, 2.7.1.34
   ATP C10H12N5O13P3 + Pantetheine => ADP C10H12N5O10P2 + H+ + Pantetheine 4'-phosphate  (cytosol)
   Genes: ABAYE3016